Cysteine Metabolism in Porphyromonas gingivalis ATCC 33277
Subsystem of EMBL GEMs Porphyromonas gingivalis ATCC 33277, a genome-scale metabolic model of Porphyromonas gingivalis ATCC 33277. It holds 7 reactions and 9 genes.
The model file names no subsystems; reactions are grouped by the subsystem or pathway that their identifiers have in BiGG, VMH, KEGG or MetaCyc, so a group may be only a fragment of its pathway.

1. Alanyl aminopeptidase (cys-gly), EC 3.4.13.18
   Cys-Gly + H2O -> L-Cysteine + Glycine  (cytosol)
   Genes: pepD

2. Cysteine Desulfhydrase, EC 4.4.1.8
   L-Cysteine + H2O -> Hydrogen sulfide + Ammonium + Pyruvate  (cytosol)
   Genes: PGN_RS04205

3. Sulfate adenyltransferase, EC 2.7.7.4
   ATP + GTP + H2O + Sulfate -> Adenosine 5'-phosphosulfate + GDP + Phosphate + Diphosphate  (cytosol)
   Genes: tuf

4. Adenylyl-sulfate kinase, EC 2.7.1.25
   Adenosine 5'-phosphosulfate + ATP -> ADP + H+ + 3'-Phosphoadenylyl sulfate  (cytosol)
   Genes: ptk1

5. Phosphoadenylyl-sulfate reductase (thioredoxin), EC 1.8.4.8
   3'-Phosphoadenylyl sulfate + Reduced thioredoxin -> 2 H+ + Adenosine 3',5'-bisphosphate + Sulfite + Oxidized thioredoxin  (cytosol)
   Genes: trxA or PGN_RS05670

6. 3',5'-bisphosphate nucleotidase, EC 3.1.3.7
   H2O + Adenosine 3',5'-bisphosphate -> AMP + Phosphate  (cytosol)
   Genes: surE

7. Serine O-acetyltransferase, EC 2.3.1.30
   Acetyl-CoA + L-Serine <-> O-Acetyl-L-serine + CoA  (cytosol)
   Genes: PGN_RS01105 or PGN_RS08165